Pathway: Cationic antimicrobial peptide (CAMP) resistance - Novosphingobium sp. THN1
KEGG pathway not01503
Organism: Novosphingobium sp. THN1 (Prokaryotes > Bacteria > Alphaproteobacteria > Novosphingobium)
Projected from a reference pathway through KEGG orthologs, so not all of it need apply to this organism.
Only part of this genome's gene assignments is listed here.
Class: Human Diseases > Drug resistance: antimicrobial

Cationic antimicrobial peptides (CAMPs) play an important role in host defense against microbial infection and are key components of the innate immune response. These are found among all classes of life ranging from prokaryotes to humans. In addition to the natural peptides, thousands of synthetic variants have been produced. CAMPs weaken the integrity of the bacterial inner and outer membranes and subsequently kill bacterial cells. On the other hand, bacteria have developed a number of mechanisms against CAMPs. These resistance mechanisms include decreased affinity to CAMPs by substitution of anionic cell surface constituents with cationic molecules; biosynthesis and crosslinking of cell envelope components; external trapping mechanisms that bind or neutralize the CAMPs by direct secretion of proteins, or the release of CAMPs binding molecules from the host cell surface; membrane efflux pumps; and production of peptidases.

Genes:
C7W88_14570: N-acetylmuramoyl-L-alanine amidase [K01448; EC 3.5.1.28]
C7W88_08400: peptidylprolyl isomerase [K03767; EC 5.2.1.8]
C7W88_06495: protease [K04771; EC 3.4.21.107]
C7W88_15005: peptidase S1 [K04771; EC 3.4.21.107]
